One subsystem of 1383068.3 (emmamglass/PATHGENN), a genome-scale metabolic model of Campylobacter jejuni subsp. jejuni 00-2544: 4 reactions and 5 genes.
The model file names no subsystems; reactions are grouped by the subsystem or pathway that their identifiers have in BiGG, VMH, KEGG or MetaCyc, so a group may be only a fragment of its pathway.
Gene identifiers with a prefix, such as pom:MED152_04280, appear to be sequence matches in KEGG and can belong to other species.

reaction | equation | compartment | EC | gene rule | PMID
Phosphatidylglycerol:Membrane-Derived-Oligosaccharide-D-Glucose Glycerophosphotransferase | Phosphatidylglycerol + Diglucosyl-diacylglycerol ⇌ Glycerophosphoglycoglycerolipid + 1,2-Diacyl-sn-glycerol | cytosol | 2.7.8.20 | pom:MED152_04280 or rxy:Rxyl_0854 | -
ATP:1,2-diacylglycerol 3-phosphotransferase | 1,2-Diacyl-sn-glycerol + ATP ⇌ 1,2-diacyl-sn-glycerol 3-phosphate + ADP + H+ | cytosol | 2.7.1.107 | apr:Apre_0330 or cjej:N564_00242 | -
UDPglucose:1,2-diacylglycerol 3-D-glucosyltransferase | UDP-glucose + 1,2-Diacyl-sn-glycerol ⇌ Glcbeta1->3acyl2Gro + UDP | cytosol | 2.4.1.157, 2.4.1.336 | mpz:Marpi_0366 | -
ATP:glycerol 3-phosphotransferase | Glycerol + ATP ⇌ ADP + H+ + Glycerol-3-phosphate | cytosol | 2.7.1.30 | - | -

Genes: apr:Apre_0330, cjej:N564_00242, pom:MED152_04280, rxy:Rxyl_0854, mpz:Marpi_0366

Subsystem: Glycerolipid metabolism